# De Novo Triacylglycerol Biosynthesis TG(18:3(9Z,12Z,15Z)/20:2(11Z,14Z)/24:0) (SMP0067156, PW068166)

Organism: Mus musculus
Category: Metabolic

## Steps
1. NADH + Dihydroxyacetone phosphate + Hydrogen Ion => NAD + Glycerol 3-phosphate; enzyme: Glycerol-3-phosphate dehydrogenase [NAD(+)], cytoplasmic (Gpd1)
2. alpha-Linolenoyl-CoA + Glycerol 3-phosphate => Coenzyme A + LPA(18:3(9Z,12Z,15Z)/0:0); enzyme: Glycerol-3-phosphate acyltransferase 1, mitochondrial (Gpam)
3. Transport: LPA(18:3(9Z,12Z,15Z)/0:0) [Mitochondrial Outer Membrane] => LPA(18:3(9Z,12Z,15Z)/0:0) [Endoplasmic Reticulum Membrane]
4. LPA(18:3(9Z,12Z,15Z)/0:0) + Eicosadienoyl-CoA => Coenzyme A + PA(18:3(9Z,12Z,15Z)/20:2(11Z,14Z)); enzyme: 1-acyl-sn-glycerol-3-phosphate acyltransferase beta (Agpat2)
5. Water + PA(18:3(9Z,12Z,15Z)/20:2(11Z,14Z)) => DG(18:3(9Z,12Z,15Z)/20:2(11Z,14Z)/0:0) + Phosphate; enzyme: Phosphatidate phosphatase LPIN1 (Lpin1)
6. Tetracosanoyl-CoA + DG(18:3(9Z,12Z,15Z)/20:2(11Z,14Z)/0:0) => Coenzyme A + TG(18:3(9Z,12Z,15Z)/20:2(11Z,14Z)/24:0); enzyme: Diacylglycerol O-acyltransferase 1 (Dgat1)

## Linked pathways
Glycolysis via Dihydroxyacetone phosphate

## Proteins
Diacylglycerol O-acyltransferase 1 (Dgat1, Q9Z2A7); Glycerol-3-phosphate acyltransferase 1, mitochondrial (Gpam, Q61586); Phosphatidate phosphatase LPIN1 (Lpin1, Q91ZP3); 1-acyl-sn-glycerol-3-phosphate acyltransferase beta (Agpat2, Q8K3K7); Glycerol-3-phosphate dehydrogenase [NAD(+)], cytoplasmic (Gpd1, P13707)

## Metabolites
Coenzyme A; DG(18:3(9Z,12Z,15Z)/20:2(11Z,14Z)/0:0); Dihydroxyacetone phosphate; Eicosadienoyl-CoA; Glycerol 3-phosphate; Hydrogen Ion; LPA(18:3(9Z,12Z,15Z)/0:0); NAD; NADH; PA(18:3(9Z,12Z,15Z)/20:2(11Z,14Z)); Phosphate; TG(18:3(9Z,12Z,15Z)/20:2(11Z,14Z)/24:0); Tetracosanoyl-CoA; Water; alpha-Linolenoyl-CoA

## Description
A triglyceride (TG, triacylglycerol, TAG, or triacylglyceride) is an ester derived from glycerol and three fatty acids. Triglycerides are the main constituents of body fat in humans and other animals, as well as vegetable fat. They are also present in the blood to enable the bidirectional transference of adipose fat and blood glucose from the liver, and are a major component of human skin oils (Wikipedia). De novo biosynthesis of triglycerides is also known as the phosphatidic acid pathway, and it is mainly associated with the liver and adipose tissue. All membrane-localized enzymes are coloured dark green in the image. First, dihydroxyacetone phosphate (or glycerone phosphate) from glycolysis is used by the cytosolic enzyme glycerol-3-phosphate dehydrogenase [NAD(+)] to synthesize sn-glycerol 3-phosphate. Second, the mitochondrial outer membrane enzyme glycerol-3-phosphate acyltransferase esterifies an acyl-group to the sn-1 position of sn-glycerol 3-phosphate to form 1-acyl-sn-glycerol 3-phosphate (lysophosphatidic acid or LPA). The next three steps are localized to the endoplasmic reticulum membrane. The enzyme 1-acyl-sn-glycerol-3-phosphate acyltransferase converts LPA into phosphatidic acid (1,2-diacyl-sn-glycerol 3-phosphate) by esterifying an acyl-group to the sn-2 position of the glycerol backbone. Next, magnesium-dependent phosphatidate phosphatase catalyzes the conversion of phosphatidic acid into diacylglycerol. Last, the enzyme diacylglycerol O-acyltransferase synthesizes triacylglycerol from diacylglycerol and a fatty acyl-CoA.